One subsystem of EMBL GEMs Erythrobacter litoralis DSM 8509, a genome-scale metabolic model of Erythrobacter litoralis DSM 8509: 7 reactions and 8 genes.
The model file names no subsystems; reactions are grouped by the subsystem or pathway that their identifiers have in BiGG, VMH, KEGG or MetaCyc, so a group may be only a fragment of its pathway.

- Isocitrate => Glyoxylate + Succinate in the cytosol. Isocitrate lyase (EC 4.1.3.1), encoded by WP_034901202.1.
- Acetyl-CoA + Glyoxylate + H2O => CoA + H+ + L-Malate in the cytosol. Malate synthase (EC 2.3.3.9), encoded by WP_034904022.1.
- L-Malate + NADP+ => CO2 + NADPH + Pyruvate in the cytosol. Malic enzyme (NADP) (EC 1.1.1.40), encoded by WP_034905626.1.
- H2O + Diphosphate => H+ + 2 Phosphate in the cytosol. Inorganic diphosphatase (EC 3.6.1.1), encoded by WP_034903169.1 or WP_034905458.1 or WP_034906541.1.
- H2O + Inorganic triphosphate => H+ + Phosphate + Diphosphate in the cytosol. Inorganic triphosphatase (EC 3.6.1.25), encoded by WP_034903169.1 or WP_034905458.1.
- CO2 + H2O + Phosphoenolpyruvate => H+ + Oxaloacetate + Phosphate in the cytosol. Phosphoenolpyruvate carboxylase (EC 4.1.1.31), encoded by WP_034900961.1.
- ATP + Oxaloacetate => ADP + CO2 + Phosphoenolpyruvate in the cytosol. Phosphoenolpyruvate carboxykinase (EC 4.1.1.49), encoded by WP_081845487.1.

Subsystem: Anaplerotic Reactions